One subsystem of AGORA2 Staphylococcus aureus A8117, a genome-scale metabolic model of Staphylococcus aureus A8117, version 2.01: 9 reactions and 8 genes.

1. acetyl-CoA C-acyltransferase (butanoyl-CoA) (r), EC 2.3.1.16
   Acetyl-CoA + Butanoyl-CoA <=> 3-Oxohexanoyl-CoA + CoA  (cytosol)
   Genes: (SGAG_RS08570 or SGAG_RS07950 or SGAG_RS15725) or (SGAG_RS08570 or SGAG_RS15725)

2. acetyl-CoA C-acyltransferase (hexanoyl-CoA) (r), EC 2.3.1.16
   Acetyl-CoA + Hexanoyl-CoA (n-C6:0CoA) <=> 3-Oxooctanoyl-CoA + CoA  (cytosol)
   Genes: SGAG_RS08570 or SGAG_RS07950 or SGAG_RS15725

3. acetyl-CoA C-acyltransferase (octanoyl-CoA) (r), EC 2.3.1.16
   Acetyl-CoA + Octanoyl-CoA (n-C8:0CoA) <=> 3-Oxodecanoyl-CoA + CoA  (cytosol)
   Genes: SGAG_RS08570 or SGAG_RS07950 or SGAG_RS15725

4. acetyl-CoA C-acyltransferase (decanoyl-CoA) (r), EC 2.3.1.16
   Acetyl-CoA + Decanoyl-CoA (n-C10:0CoA) <=> 3-Oxododecanoyl-CoA + CoA  (cytosol)
   Genes: SGAG_RS07950 or SGAG_RS08570 or SGAG_RS15725

5. acetyl-CoA C-acyltransferase (dodecanoyl-CoA) (r), EC 2.3.1.16
   Acetyl-CoA + Dodecanoyl-CoA (n-C12:0CoA) <=> 3-Oxotetradecanoyl-CoA + CoA  (cytosol)
   Genes: SGAG_RS15725 or SGAG_RS08570 or SGAG_RS07950

6. acetyl-CoA C-acyltransferase (tetradecanoyl-CoA) (r), EC 2.3.1.16
   Acetyl-CoA + Tetradecanoyl-CoA (n-C14:0CoA) <=> 3-oxopalmitoyl-CoA(4-) + CoA  (cytosol)
   Genes: SGAG_RS15725 or SGAG_RS08570 or SGAG_RS07950

7. Acetyl Coenzyme A Carboxylase, EC 6.4.1.2
   Acetyl-CoA + ATP + Bicarbonate => ADP + H+ + Malonyl-CoA + phosphate  (cytosol)
   Genes: SGAG_RS06585 or SGAG_RS06590

8. Malonyl Coenzyme A-Acp Transacylase, EC 2.3.1.85
   acyl carrier protein + Malonyl-CoA <=> CoA + Malonyl-[acyl-carrier protein]  (cytosol)
   Genes: SGAG_RS04720

9. Acetyl Coenzyme A Acp Transacylase, EC 2.3.1.38
   acyl carrier protein + Acetyl-CoA <=> Acetyl-ACP + CoA  (cytosol)
   Genes: SGAG_RS10910 and SGAG_RS10905

Genes: SGAG_RS08570, SGAG_RS07950, SGAG_RS15725, SGAG_RS06585, SGAG_RS06590, SGAG_RS10910, SGAG_RS10905, SGAG_RS04720

Subsystem: Fatty acid oxidation